A KEGG organism pathway
Organism: Bacillus cereus Q1 (Prokaryotes > Bacteria > Bacilli > Bacillus) (part 2 of 2)
Genes are placed on KEGG's reference pathway by orthology. The organism may not use every step.

## Reaction sequence 12
(3) Precursor Z => Molybdopterin. Precursor Z + 2 Thiocarboxy-[sulfur-carrier protein] <=> Molybdopterin + 2 Sulfur-carrier protein (R09395, EC 2.8.1.12). Catalysed by molybdopterin synthase catalytic subunit: moaE (BCQ_2110), moaE (BCQ_3359), moaE (BCQ_4533).
(4) Molybdopterin => Adenylated molybdopterin. ATP + Molybdopterin <=> Diphosphate + Adenylated molybdopterin (R09726, EC 2.7.7.75). Catalysed by molybdopterin adenylyltransferase: mobB (BCQ_4578).
(5) Adenylated molybdopterin => Molybdoenzyme molybdenum cofactor. Adenylated molybdopterin + Molybdate <=> Molybdoenzyme molybdenum cofactor + AMP + H2O (R09735, EC 2.10.1.1). Catalysed by molybdopterin molybdotransferase: moeA (BCQ_2109), moeA-2 (BCQ_3360), moeA (BCQ_4537).

## Reaction sequence 13
(1) IMP => N6-(1,2-Dicarboxyethyl)-AMP. GTP + IMP + L-Aspartate <=> GDP + Orthophosphate + N6-(1,2-Dicarboxyethyl)-AMP (R01135, EC 6.3.4.4). Catalysed by adenylosuccinate synthase: purA (BCQ_5317).
(2) N6-(1,2-Dicarboxyethyl)-AMP => AMP. N6-(1,2-Dicarboxyethyl)-AMP <=> Fumarate + AMP (R01083, EC 4.3.2.2). Catalysed by adenylosuccinate lyase: purB (BCQ_0342).
(3) AMP => ADP. ATP + AMP <=> 2 ADP (R00127, EC 2.7.4.3). Catalysed by adenylate kinase: adk (BCQ_0144).
(4) ADP => ATP. ATP + NDP <=> ADP + Nucleoside triphosphate (R00331, EC 2.7.4.6). Catalysed by nucleoside-diphosphate kinase: ndk.

## Reaction sequence 14
(1) Tetrahydrofolate => 5,10-Methylenetetrahydrofolate. 5,10-Methylenetetrahydrofolate + Glycine + H2O <=> Tetrahydrofolate + L-Serine (R00945, EC 2.1.2.1). Catalysed by glycine hydroxymethyltransferase: glyA (BCQ_5156).
(2) 5,10-Methylenetetrahydrofolate <=> 5,10-Methenyltetrahydrofolate. 5,10-Methylenetetrahydrofolate + NADP+ <=> 5,10-Methenyltetrahydrofolate + NADPH (R01220, EC 1.5.1.5). Catalysed by methylenetetrahydrofolate dehydrogenase (NADP+) / methenyltetrahydrofolate cyclohydrolase: folD (BCQ_3967).
(3) 5,10-Methenyltetrahydrofolate <=> 10-Formyltetrahydrofolate. 5,10-Methenyltetrahydrofolate + H2O <=> 10-Formyltetrahydrofolate + H+ (R01655, EC 3.5.4.9). Catalysed by methylenetetrahydrofolate dehydrogenase (NADP+) / methenyltetrahydrofolate cyclohydrolase: folD.
(4) 10-Formyltetrahydrofolate => Tetrahydrofolate. Tetrahydrofolate + Formate + ATP <=> ADP + Orthophosphate + 10-Formyltetrahydrofolate (R00943, EC 6.3.4.3). Catalysed by formate--tetrahydrofolate ligase: fhs (BCQ_2085).

## Reaction sequence 15
(1) Octanoyl-[acp] => [Glycine cleavage system H]-N6-octanoyl-L-lysine. Octanoyl-[acp] + Glycine cleavage system H <=> [Glycine cleavage system H]-N6-octanoyl-L-lysine + Acyl-carrier protein (R12428, EC 2.3.1.181). Catalysed by lipoyl(octanoyl) transferase: lplA (BCQ_3995).
(2) [Glycine cleavage system H]-N6-octanoyl-L-lysine => Dihydrolipoylprotein. [Glycine cleavage system H]-N6-octanoyl-L-lysine + [Fe-S] cluster scaffold protein carrying a [4Fe-4S]2+ cluster + 2 S-Adenosyl-L-methionine + 2 Reduced [2Fe-2S] ferredoxin + 8 H+ <=> Dihydrolipoylprotein + [Fe-S] cluster scaffold protein + 2 Hydrogen sulfide + 4 Fe2+ + 2 L-Methionine + 2 5'-Deoxyadenosine + 2 Oxidized [2Fe-2S] ferredoxin (R12424, EC 2.8.1.8). Catalysed by lipoyl synthase: lipA (BCQ_4790).
(3) Dihydrolipoylprotein => Enzyme N6-(dihydrolipoyl)lysine. Dihydrolipoylprotein + Lipoyl-carrier protein E2 <=> Glycine cleavage system H + Enzyme N6-(dihydrolipoyl)lysine (R12432, EC 2.3.1.204). Catalysed by lipoyl-[GcvH]:protein N-lipoyltransferase: lplA (BCQ_5227).

## Reaction sequence 16
(1) L-Glutamate => L-Glutamyl-tRNA(Glu). tRNA(Glu) + L-Glutamate + ATP <=> L-Glutamyl-tRNA(Glu) + Diphosphate + AMP (R05578, EC 6.1.1.24). Catalysed by nondiscriminating glutamyl-tRNA synthetase: gltX (BCQ_0101).
(2) L-Glutamyl-tRNA(Glu) => (S)-4-Amino-5-oxopentanoate. Reaction R04109 (hemA), as in step 1 of reaction sequence 4.
(3) (S)-4-Amino-5-oxopentanoate => 5-Aminolevulinate. Reaction R02272 (hemL), as in step 2 of reaction sequence 4.
(4) 5-Aminolevulinate => Porphobilinogen. Reaction R00036 (hemB), as in step 3 of reaction sequence 4.
(5) Porphobilinogen => Hydroxymethylbilane. Reaction R00084 (hemC), as in step 4 of reaction sequence 4.
(6) Hydroxymethylbilane => Uroporphyrinogen III. Reaction R03165 (hemD, BCQ_2119), as in step 5 of reaction sequence 4.
(7) Uroporphyrinogen III => Coproporphyrinogen III. Reaction R03197 (hemE), as in step 6 of reaction sequence 4.
(8) Coproporphyrinogen III => Protoporphyrinogen IX. Coproporphyrinogen III + 2 S-Adenosyl-L-methionine <=> Protoporphyrinogen IX + 2 CO2 + 2 L-Methionine + 2 5'-Deoxyadenosine (R06895, EC 1.3.98.3). Catalysed by oxygen-independent coproporphyrinogen III oxidase: hemN (BCQ_0962), hemN (BCQ_4103).
(9) Protoporphyrinogen IX => Protoporphyrin. Protoporphyrinogen IX + 3 Oxygen <=> Protoporphyrin + 3 Hydrogen peroxide (R03222, EC 1.3.3.4). Catalysed by protoporphyrinogen/coproporphyrinogen III oxidase: hemY.
(10) Protoporphyrin => Heme. Protoporphyrin + Fe2+ <=> Heme + 2 H+ (R00310, EC 4.98.1.1). Catalysed by protoporphyrin/coproporphyrin ferrochelatase: hemH, hemH-2.

## Reaction sequence 17 (genes listed for only part of it)
(1) Sulfur-carrier protein => Adenylyl-[sulfur-carrier protein]. Sulfur-carrier protein + ATP <=> Adenylyl-[sulfur-carrier protein] + Diphosphate (R07459, EC 2.7.7.73). Catalysed by sulfur carrier protein ThiS adenylyltransferase: thiF (BCQ_0824).
(2) Adenylyl-[sulfur-carrier protein] => Thiocarboxy-[sulfur-carrier protein]. [Enzyme]-S-sulfanylcysteine + Adenylyl-[sulfur-carrier protein] + Reduced acceptor <=> AMP + Thiocarboxy-[sulfur-carrier protein] + [Enzyme]-cysteine + Acceptor (R07461, EC 2.8.1.4). Catalysed by tRNA uracil 4-sulfurtransferase: thiI (BCQ_4463).
(3) New starting compound: Glycine => Iminoglycine. Glycine + Oxygen <=> Iminoglycine + Hydrogen peroxide (R07463, EC 1.4.3.19). Catalysed by glycine oxidase: goxB (BCQ_0821).
(4) 1-Deoxy-D-xylulose 5-phosphate + Iminoglycine + Thiocarboxy-[sulfur-carrier protein] => 2-[(2R,5Z)-2-Carboxy-4-methylthiazol-5(2H)-ylidene]ethyl phosphate. 1-Deoxy-D-xylulose 5-phosphate + Iminoglycine + Thiocarboxy-[sulfur-carrier protein] <=> 2-[(2R,5Z)-2-Carboxy-4-methylthiazol-5(2H)-ylidene]ethyl phosphate + Sulfur-carrier protein + 2 H2O (R10247, EC 2.8.1.10). Catalysed by thiazole synthase: thiG (BCQ_0823).
(5) 2-[(2R,5Z)-2-Carboxy-4-methylthiazol-5(2H)-ylidene]ethyl phosphate <=> 2-(2-Carboxy-4-methylthiazol-5-yl)ethyl phosphate (R09977, EC 5.3.99.10). Catalysed by thiazole tautomerase (transcriptional regulator TenI): tenI (BCQ_0820).
(6) New starting compound: Aminoimidazole ribotide => 4-Amino-2-methyl-5-(phosphooxymethyl)pyrimidine. Aminoimidazole ribotide + S-Adenosyl-L-methionine <=> 4-Amino-2-methyl-5-(phosphooxymethyl)pyrimidine + 5'-Deoxyadenosine + L-Methionine + Formate + CO (R03472, EC 4.1.99.17). Catalysed by phosphomethylpyrimidine synthase: thiC (BCQ_5055).
(7) 4-Amino-2-methyl-5-(phosphooxymethyl)pyrimidine => 4-Amino-5-hydroxymethyl-2-methylpyrimidine diphosphate. ATP + 4-Amino-2-methyl-5-(phosphooxymethyl)pyrimidine <=> ADP + 4-Amino-5-hydroxymethyl-2-methylpyrimidine diphosphate (R04509, EC 2.7.4.7). Catalysed by hydroxymethylpyrimidine/phosphomethylpyrimidine kinase: thiD (BCQ_0825).
(8) 4-Amino-5-hydroxymethyl-2-methylpyrimidine diphosphate + 2-(2-Carboxy-4-methylthiazol-5-yl)ethyl phosphate => Thiamin monophosphate. 4-Amino-5-hydroxymethyl-2-methylpyrimidine diphosphate + 2-(2-Carboxy-4-methylthiazol-5-yl)ethyl phosphate <=> Thiamin monophosphate + Diphosphate + CO2 (R10712, EC 2.5.1.3). Catalysed by thiamine-phosphate pyrophosphorylase: thiE (BCQ_0462).
(9) Thiamin monophosphate => Thiamin diphosphate. Reaction R00617. No gene is listed for this step.

## Reaction sequence 18
(1) L-Glutamine => Carbamoyl phosphate. 2 ATP + L-Glutamine + HCO3- + H2O <=> 2 ADP + Orthophosphate + L-Glutamate + Carbamoyl phosphate (R00575, EC 6.3.5.5). Catalysed by carbamoyl-phosphate synthase large subunit: carB (BCQ_3672); carbamoyl-phosphate synthase small subunit: carA (BCQ_3673).
(2) Carbamoyl phosphate => N-Carbamoyl-L-aspartate. Carbamoyl phosphate + L-Aspartate <=> Orthophosphate + N-Carbamoyl-L-aspartate (R01397, EC 2.1.3.2). Catalysed by aspartate carbamoyltransferase catalytic subunit: pyrB (BCQ_3675).
(3) N-Carbamoyl-L-aspartate => (S)-Dihydroorotate. (S)-Dihydroorotate + H2O <=> N-Carbamoyl-L-aspartate (R01993, EC 3.5.2.3). Catalysed by dihydroorotase: pyrC (BCQ_3674), adenine deaminase (BCQ_4664).
(4) (S)-Dihydroorotate => Orotate. (S)-Dihydroorotate + NAD+ <=> Orotate + H+ + NADH (R01869, EC 1.3.1.14). Catalysed by dihydroorotate dehydrogenase electron transfer subunit: pyrK (BCQ_3671); dihydroorotate dehydrogenase (NAD+) catalytic subunit: pyrD (BCQ_3670).
(5) Orotate + 5-Phospho-alpha-D-ribose 1-diphosphate => Orotidine 5'-phosphate. Orotidine 5'-phosphate + Diphosphate <=> Orotate + 5-Phospho-alpha-D-ribose 1-diphosphate (R01870, EC 2.4.2.10). Catalysed by orotate phosphoribosyltransferase: pyrE (BCQ_0687), pyrE (BCQ_3668).
(6) Orotidine 5'-phosphate => UMP. Orotidine 5'-phosphate <=> UMP + CO2 (R00965, EC 4.1.1.23). Catalysed by orotidine-5'-phosphate decarboxylase: pyrF (BCQ_3669).

## Reaction sequence 19 (genes listed for only part of it)
(1) L-Tryptophan => L-Formylkynurenine. L-Tryptophan + Oxygen <=> L-Formylkynurenine (R00678, EC 1.13.11.11). Catalysed by tryptophan 2,3-dioxygenase: BCQ_2598.
(2) L-Formylkynurenine => L-Kynurenine. L-Formylkynurenine + H2O <=> Formate + L-Kynurenine (R01959, EC 3.5.1.9). Catalysed by arylformamidase: BCQ_2599.
(3) L-Kynurenine => 3-Hydroxy-L-kynurenine. Reaction R01960. No gene is listed for this step.
(4) 3-Hydroxy-L-kynurenine => 3-Hydroxyanthranilate. 3-Hydroxy-L-kynurenine + H2O <=> 3-Hydroxyanthranilate + L-Alanine (R02668, EC 3.7.1.3). Catalysed by kynureninase: kynU (BCQ_2600).
(5) 3-Hydroxyanthranilate => 2-Amino-3-carboxymuconate semialdehyde. Reaction R02665. No gene is listed for this step.
(6) 2-Amino-3-carboxymuconate semialdehyde => Quinolinate. Quinolinate + H2O <=> 2-Amino-3-carboxymuconate semialdehyde (R04293). Non-enzymatic.
(7) Quinolinate => Nicotinate D-ribonucleotide. Reaction R03348 (nadC), as in step 3 of reaction sequence 8.
(8) Nicotinate D-ribonucleotide => Deamino-NAD+. Reaction R03005 (nadD), as in step 4 of reaction sequence 8.
(9) Deamino-NAD+ => NAD+. Reaction R00189 (nadE), as in step 5 of reaction sequence 8.

## Further reactions
- 2-Methoxy-6-all-trans-polyprenyl-1,4-benzoquinol => 5-Methoxy-2-methyl-3-(all-trans-polyprenyl)benzene-1,4-diol. S-Adenosyl-L-methionine + 2-Methoxy-6-all-trans-polyprenyl-1,4-benzoquinol <=> S-Adenosyl-L-homocysteine + 5-Methoxy-2-methyl-3-(all-trans-polyprenyl)benzene-1,4-diol (R09737, EC 2.1.1.201). Catalysed by demethylmenaquinone methyltransferase / 2-methoxy-6-polyprenyl-1,4-benzoquinol methylase: menG.
- Cob(II)yrinate a,c diamide => Adenosyl cobyrinate a,c diamide. 2 ATP + 2 Cob(II)yrinate a,c diamide + [Reduced NADPH---hemoprotein reductase] <=> 2 Triphosphate + 2 Adenosyl cobyrinate a,c diamide + [Oxidized NADPH---hemoprotein reductase] (R12184, EC 2.5.1.17). Catalysed by cob(I)alamin adenosyltransferase: yvqK (BCQ_1548).
- D-Fructose 6-phosphate => D-Mannose 6-phosphate. D-Mannose 6-phosphate <=> D-Fructose 6-phosphate (R00772, EC 5.3.1.8). Catalysed by mannose-6-phosphate isomerase: manA (BCQ_5091), manA (BCQ_5105).
- D-Glucose 1-phosphate => UDP-glucose. UTP + D-Glucose 1-phosphate <=> Diphosphate + UDP-glucose (R00289, EC 2.7.7.9). Catalysed by UTP--glucose-1-phosphate uridylyltransferase: gtaB (BCQ_4740), gtaB (BCQ_5112).
- UDP-glucose => UDP-glucuronate. UDP-glucose + H2O + 2 NAD+ <=> UDP-glucuronate + 2 NADH + 2 H+ (R00286, EC 1.1.1.22). Catalysed by UDPglucose 6-dehydrogenase: ugd (BCQ_5022).
- 2-Oxo-3-hydroxy-4-phosphobutanoate <=> O-Phospho-4-hydroxy-L-threonine. O-Phospho-4-hydroxy-L-threonine + 2-Oxoglutarate <=> 2-Oxo-3-hydroxy-4-phosphobutanoate + L-Glutamate (R05085, EC 2.6.1.52). Catalysed by phosphoserine aminotransferase: serC (BCQ_3075).
- Thiamin monophosphate => Thiamine. Thiamin monophosphate + H2O <=> Thiamine + Orthophosphate (R02135, EC 3.1.3.1). Catalysed by alkaline phosphatase: phoB, BCQ_4131.
- Thiamine => Thiamin diphosphate. ATP + Thiamine <=> AMP + Thiamin diphosphate (R00619, EC 2.7.6.2). Catalysed by thiamine pyrophosphokinase: BCQ_3644.
- 3-Aminopropanal => beta-Alanine. 3-Aminopropanal + NAD+ + H2O <=> beta-Alanine + NADH + H+ (R00904, EC 1.2.1.3). Catalysed by aldehyde dehydrogenase (NAD+): ywdH (BCQ_1358), aldA (BCQ_2670), dhaS (BCQ_3348).
- 8-Amino-7-(carboxyamino)nonanoate => Dethiobiotin. 8-Amino-7-(carboxyamino)nonanoate + ATP <=> Dethiobiotin + ADP + Orthophosphate (R12934, EC 6.3.3.3). Catalysed by dethiobiotin synthetase: bioD.
- [Lipoyl-carrier protein E2]-N6-octanoyl-L-lysine => Enzyme N6-(dihydrolipoyl)lysine. [Lipoyl-carrier protein E2]-N6-octanoyl-L-lysine + [Fe-S] cluster scaffold protein carrying a [4Fe-4S]2+ cluster + 2 S-Adenosyl-L-methionine + 2 Reduced [2Fe-2S] ferredoxin + 8 H+ <=> Enzyme N6-(dihydrolipoyl)lysine + [Fe-S] cluster scaffold protein + 2 Hydrogen sulfide + 4 Fe2+ + 2 L-Methionine + 2 5'-Deoxyadenosine + 2 Oxidized [2Fe-2S] ferredoxin (R12423, EC 2.8.1.8). Catalysed by lipoyl synthase: lipA.
- D-Ribose 5-phosphate + D-Glyceraldehyde 3-phosphate + L-Glutamine => Pyridoxal phosphate. D-Ribose 5-phosphate + D-Glyceraldehyde 3-phosphate + L-Glutamine <=> Pyridoxal phosphate + L-Glutamate + 3 H2O + Orthophosphate (R10089, EC 4.3.3.6). Catalysed by pyridoxal 5'-phosphate synthase pdxS subunit: pdx1 (BCQ_0016); pyridoxal 5'-phosphate synthase pdxT subunit: guaA (BCQ_0017).
- 4-Amino-4-deoxychorismate => 4-Aminobenzoate. 4-Amino-4-deoxychorismate <=> 4-Aminobenzoate + Pyruvate (R05553, EC 4.1.3.38). Catalysed by 4-amino-4-deoxychorismate lyase: pabC (BCQ_0080).
- Phylloquinone => Phylloquinol. Phylloquinone + NADH + H+ <=> Phylloquinol + NAD+ (R03816, EC 1.6.5.2). Catalysed by NAD(P)H dehydrogenase (quinone): BCQ_3108, BCQ_4775.
- Heme => Heme O. Heme + H2O + trans,trans-Farnesyl diphosphate <=> Heme O + Diphosphate (R07411, EC 2.5.1.141). Catalysed by heme o synthase: BCQ_3733.
- Heme O => Heme A. Heme O + H2O + 2 Acceptor <=> Heme A + 2 Reduced acceptor (R07412, EC 1.17.99.9). Catalysed by heme a synthase: ctaA (BCQ_3734).
- GTP => 7,8-Dihydroneopterin 3'-triphosphate. GTP + H2O <=> 7,8-Dihydroneopterin 3'-triphosphate + Formate (R00424, EC 3.5.4.16). Catalysed by GTP cyclohydrolase IA: mtrA.
- 7,8-Dihydroneopterin 3'-triphosphate => 6-Pyruvoyltetrahydropterin. 7,8-Dihydroneopterin 3'-triphosphate <=> 6-Pyruvoyltetrahydropterin + Triphosphate (R04286, EC 4.2.3.12). Catalysed by 6-pyruvoyltetrahydropterin/6-carboxytetrahydropterin synthase: ygcM (BCQ_1414).
- 4-Methyl-5-(2-phosphooxyethyl)thiazole + 4-Amino-5-hydroxymethyl-2-methylpyrimidine diphosphate => Thiamin monophosphate. 4-Amino-5-hydroxymethyl-2-methylpyrimidine diphosphate + 4-Methyl-5-(2-phosphooxyethyl)thiazole <=> Diphosphate + Thiamin monophosphate (R03223, EC 2.5.1.3). Catalysed by thiamine-phosphate pyrophosphorylase: thiE.
- Menaquinone => Menaquinol. Menaquinone + H+ + NADH <=> Menaquinol + NAD+ (R02964, EC 1.6.5.2). Catalysed by NAD(P)H dehydrogenase (quinone): BCQ_3108, BCQ_4775.
- NAD+ => NADP+. ATP + NAD+ <=> ADP + NADP+ (R00104, EC 2.7.1.23). Catalysed by NAD+ kinase: ppnK (BCQ_1266), ppnK (BCQ_4458).
- Dihydrofolate <=> Folate. Dihydrofolate + NAD+ <=> Folate + NADH + H+ (R02235, EC 1.5.1.3). Catalysed by dihydrofolate reductase: dfrA.
- Folate => Tetrahydrofolate. Tetrahydrofolate + 2 NAD+ <=> Folate + 2 NADH + 2 H+ (R00937, EC 1.5.1.3). Catalysed by dihydrofolate reductase: dfrA.
- Tetrahydrofolate <=> THF-L-glutamate. ATP + Tetrahydrofolate + L-Glutamate <=> ADP + Orthophosphate + THF-L-glutamate (R00942, EC 6.3.2.17). Catalysed by dihydrofolate synthase / folylpolyglutamate synthase: folC.
- Folate => Tetrahydrofolate. Tetrahydrofolate + 2 NADP+ <=> Folate + 2 NADPH + 2 H+ (R00940, EC 1.5.1.3). Catalysed by dihydrofolate reductase: dfrA.
- Dihydrofolate <=> Folate. Dihydrofolate + NADP+ <=> Folate + NADPH + H+ (R02236, EC 1.5.1.3). Catalysed by dihydrofolate reductase: dfrA.
- Thiamine => 5-(2-Hydroxyethyl)-4-methylthiazole + 4-Amino-5-hydroxymethyl-2-methylpyrimidine. Thiamine + H2O <=> 4-Amino-5-hydroxymethyl-2-methylpyrimidine + 5-(2-Hydroxyethyl)-4-methylthiazole + H+ (R02133, EC 3.5.99.2). Catalysed by thiaminase (transcriptional activator TenA): tenA (BCQ_0816), tenA (BCQ_2485).
- 4-Amino-5-hydroxymethyl-2-methylpyrimidine => 4-Amino-2-methyl-5-(phosphooxymethyl)pyrimidine. ATP + 4-Amino-5-hydroxymethyl-2-methylpyrimidine <=> ADP + 4-Amino-2-methyl-5-(phosphooxymethyl)pyrimidine (R03471, EC 2.7.1.49). Catalysed by hydroxymethylpyrimidine/phosphomethylpyrimidine kinase: thiD.
- 5-(2-Hydroxyethyl)-4-methylthiazole => 4-Methyl-5-(2-phosphooxyethyl)thiazole. ATP + 5-(2-Hydroxyethyl)-4-methylthiazole <=> ADP + 4-Methyl-5-(2-phosphooxyethyl)thiazole (R04448, EC 2.7.1.50). Catalysed by hydroxyethylthiazole kinase: thiM (BCQ_0461).
- Enzyme N6-(dihydrolipoyl)lysine <=> Enzyme N6-(lipoyl)lysine. Enzyme N6-(dihydrolipoyl)lysine + NAD+ <=> Enzyme N6-(lipoyl)lysine + NADH + H+ (R07618, EC 1.8.1.4). Catalysed by dihydrolipoyl dehydrogenase: acoL (BCQ_2614), pdhD (BCQ_3758), bfmbC (BCQ_3950).
- Pyridoxal <=> Pyridoxal phosphate. ATP + Pyridoxal <=> ADP + Pyridoxal phosphate (R00174, EC 2.7.1.35). Catalysed by pyridoxine kinase: thiD (BCQ_5254).
- L-Methionine => S-Adenosyl-L-methionine. Orthophosphate + Diphosphate + S-Adenosyl-L-methionine <=> ATP + L-Methionine + H2O (R00177, EC 2.5.1.6). Catalysed by S-adenosylmethionine synthetase: metK (BCQ_4582).
- Nicotinate => Nicotinate D-ribonucleotide. Nicotinate D-ribonucleotide + Diphosphate + ADP + Orthophosphate <=> Nicotinate + 5-Phospho-alpha-D-ribose 1-diphosphate + ATP + H2O + H+ (R01724, EC 6.3.4.21). Catalysed by nicotinate phosphoribosyltransferase: pncB (BCQ_0662), pncB (BCQ_4502).
- Cob(I)alamin => Cobamide coenzyme. ATP + Cob(I)alamin <=> Triphosphate + Cobamide coenzyme (R01492, EC 2.5.1.17). Catalysed by cob(I)alamin adenosyltransferase: yvqK.
- Pyridoxine <=> Pyridoxine phosphate. ATP + Pyridoxine <=> ADP + Pyridoxine phosphate (R01909, EC 2.7.1.35). Catalysed by pyridoxine kinase: thiD.
- 3-(4-Hydroxyphenyl)pyruvate => Homogentisate. 3-(4-Hydroxyphenyl)pyruvate + Oxygen <=> Homogentisate + CO2 (R02521, EC 1.13.11.27). Catalysed by 4-hydroxyphenylpyruvate dioxygenase: hppD (BCQ_0256).
- L-Cysteine => [Enzyme]-S-sulfanylcysteine. [Enzyme]-cysteine + L-Cysteine <=> [Enzyme]-S-sulfanylcysteine + L-Alanine (R07460, EC 2.8.1.7). Catalysed by cysteine desulfurase: BCQ_4181, BCQ_4219, BCQ_4464.
- Octanoic acid => [Lipoyl-carrier protein E2]-N6-octanoyl-L-lysine. ATP + Octanoic acid + Lipoyl-carrier protein E2 <=> [Lipoyl-carrier protein E2]-N6-octanoyl-L-lysine + AMP + Diphosphate (R12429, EC 6.3.1.20). Catalysed by lipoate---protein ligase: lplA (BCQ_1154).
- 7,8-Dihydrobiopterin => Tetrahydrobiopterin. Tetrahydrobiopterin + NADP+ <=> 7,8-Dihydrobiopterin + NADPH + H+ (R11765, EC 1.5.1.3). Catalysed by dihydrofolate reductase: dfrA.
- THF-polyglutamate <=> THF-polyglutamate. ATP + THF-polyglutamate(n) + L-Glutamate <=> ADP + Orthophosphate + THF-polyglutamate(n+1) (R04241, EC 6.3.2.17). Catalysed by dihydrofolate synthase / folylpolyglutamate synthase: folC.

This pathway is Biosynthesis of cofactors - Bacillus cereus Q1.
KEGG pathway bcq01240

## Modules complete in this genome
- Riboflavin biosynthesis, plants and bacteria, GTP => riboflavin/FMN/FAD (M00125)
- Tetrahydrofolate biosynthesis, GTP => THF (M00126)
- Adenine ribonucleotide biosynthesis, IMP => ADP,ATP (M00049)
- Pyrimidine ribonucleotide biosynthesis, UMP => UDP/UTP,CDP/CTP (M00052)
- C1-unit interconversion, prokaryotes (M00140)
- NAD biosynthesis, aspartate => quinolinate => NAD (M00115)
- Menaquinone biosynthesis, chorismate (+ polyprenyl-PP) => menaquinol (M00116)
- Pantothenate biosynthesis, valine/L-aspartate => pantothenate (M00119)
- Coenzyme A biosynthesis, pantothenate => CoA (M00120)
- Biotin biosynthesis, pimeloyl-ACP/CoA => biotin (M00123)
- Pimeloyl-ACP biosynthesis, BioC-BioH pathway, malonyl-ACP => pimeloyl-ACP (M00572)
- Siroheme biosynthesis, glutamyl-tRNA => siroheme (M00846)
- Lipoic acid biosynthesis, animals and bacteria, octanoyl-ACP => dihydrolipoyl-H => dihydrolipoyl-E2 (M00883)
- Molybdenum cofactor biosynthesis, GTP => molybdenum cofactor (M00880)
- Heme biosynthesis, bacteria, glutamyl-tRNA => coproporphyrin III => heme (M00926)
- Pyridoxal phosphate biosynthesis, R5P + glyceraldehyde-3P + glutamine => pyridoxal-P (M00916)
